Peptidoglycan biosynthesis in an organism or community that the file does not name
Subsystem of Pseudomonas_E_yamanorum_MAG_01__testmultiplegenomes_RAST_fbamodel_SEED_model (TheMEMOLab/SalmonMicrobialGenomeAtlas_SMGA), a genome-scale metabolic model of an organism or community that the file does not name. It holds 7 reactions and 7 genes.
The model file names no subsystems; reactions are grouped by the subsystem or pathway that their identifiers have in BiGG, VMH, KEGG or MetaCyc, so a group may be only a fragment of its pathway.

1. UDP-N-acetylmuramoyl-L-alanyl-D-glutamyl-L-lysine:alanyl-D-alanine (rxn03141_c0), EC 6.3.2.10
   ATP + Ala-Ala + UDP-N-acetylmuramoyl-L-alanyl-gamma-D-glutamyl-L-lysine → ADP + Phosphate + H+ + UDPMurAc(oyl-L-Ala-D-gamma-Glu-L-Lys-D-Ala-D-Ala)  (cytosol_0)
   Genes: Pseudomonas_E_yamanorum_MAG_01__testmultiplegenomes.RAST.CDS.2985

2. UDPMurAcoyl L Ala D gamma Glu L Lys D Ala D Ala undecaprenyl phosphate phospho N acetylmuramoyl pentapeptide transferase (rxn03903_c0), EC 2.7.8.13
   Undecaprenylphosphate + UDPMurAc(oyl-L-Ala-D-gamma-Glu-L-Lys-D-Ala-D-Ala) ⇌ UMP + MurAc(oyl-L-Ala-D-gamma-Glu-L-Lys-D-Ala-D-Ala)-diphospho- undecaprenol  (cytosol_0)
   Genes: Pseudomonas_E_yamanorum_MAG_01__testmultiplegenomes.RAST.CDS.2986

3. UDP N acetylmuramoyl L alanyl gamma D glutamyl meso 2 6 diaminopimeloyl D alanyl D alanine undecaprenyl phosphate phospho N acetylmuramoyl pentapeptide transferase (rxn03904_c0), EC 2.7.8.13
   Undecaprenylphosphate + UDP-N-acetylmuramoyl-L-alanyl-D-glutamyl-6-carboxy-L-lysyl-D-alanyl- D-alanine ⇌ UMP + Undecaprenyl-diphospho-N-acetylmuramoyl-L-alanyl-D-glutamyl-meso-2-6-diaminopimeloyl-D-alanyl-D-alanine  (cytosol_0)
   Genes: Pseudomonas_E_yamanorum_MAG_01__testmultiplegenomes.RAST.CDS.2986

4. UDP N acetyl D glucosamine undecaprenyl diphospho N acetylmuramoyl L alanyl gamma D glutamyl meso 2 6 diaminopimeloyl D alanyl D alanine 4 beta N acetylglucosaminlytransferase (rxn03408_c0), EC 2.4.1.227
   UDP-N-acetylglucosamine + Undecaprenyl-diphospho-N-acetylmuramoyl-L-alanyl-D-glutamyl-meso-2-6-diaminopimeloyl-D-alanyl-D-alanine ⇌ UDP + Undecaprenyl-diphospho-N-acetylmuramoyl--N-acetylglucosamine-L-ala-D-glu-meso-2-6-diaminopimeloyl-D-ala-D-ala  (cytosol_0)
   Genes: Pseudomonas_E_yamanorum_MAG_01__testmultiplegenomes.RAST.CDS.2989

5. UDP N acetyl D glucosamine N acetyl alpha D muramyloyl L Ala gamma D Glu L Lys D Ala D Ala diphosphoundecaprenol 4 beta N acetylglucosaminlytransferase (rxn03933_c0), EC 2.4.1.227
   UDP-N-acetylglucosamine + MurAc(oyl-L-Ala-D-gamma-Glu-L-Lys-D-Ala-D-Ala)-diphospho- undecaprenol ⇌ UDP + Undecaprenyl-diphospho-N-acetylmuramoyl-(N-acetylglucosamine)-L-alanyl-gamma-D-glutamyl-L-lysyl-D-alanyl-D-alanine  (cytosol_0)
   Genes: Pseudomonas_E_yamanorum_MAG_01__testmultiplegenomes.RAST.CDS.2989

6. Undecaprenyl diphospho N acetylmuramoyl N acetylglucosamine L alanyl gamma D glutamyl L lysyl D alanyl D alanine ammonia ligase ADP forming (rxn03407_c0), EC 6.3.5.-
   ATP + NH3 + Undecaprenyl-diphospho-N-acetylmuramoyl-(N-acetylglucosamine)-L-alanyl-gamma-D-glutamyl-L-lysyl-D-alanyl-D-alanine → ADP + Phosphate + H+ + Undecaprenyl-diphospho-N-acetylmuramoyl-(N-acetylglucosamine)-L-alanyl-D-isoglutaminyl-L-lysyl-D-alanyl-D-alanine  (cytosol_0)
   Genes: Pseudomonas_E_yamanorum_MAG_01__testmultiplegenomes.RAST.CDS.3445

7. Undecaprenyl-diphosphate phosphohydrolase (rxn03901_c0), EC 3.6.1.27
   H2O + Bactoprenyl diphosphate → Phosphate + 2 H+ + Undecaprenylphosphate  (cytosol_0)
   Genes: Pseudomonas_E_yamanorum_MAG_01__testmultiplegenomes.RAST.CDS.213 or Pseudomonas_E_yamanorum_MAG_01__testmultiplegenomes.RAST.CDS.107 or Pseudomonas_E_yamanorum_MAG_01__testmultiplegenomes.RAST.CDS.1171

Genes: Pseudomonas_E_yamanorum_MAG_01__testmultiplegenomes.RAST.CDS.2989, Pseudomonas_E_yamanorum_MAG_01__testmultiplegenomes.RAST.CDS.2986, Pseudomonas_E_yamanorum_MAG_01__testmultiplegenomes.RAST.CDS.3445, Pseudomonas_E_yamanorum_MAG_01__testmultiplegenomes.RAST.CDS.2985, Pseudomonas_E_yamanorum_MAG_01__testmultiplegenomes.RAST.CDS.213, Pseudomonas_E_yamanorum_MAG_01__testmultiplegenomes.RAST.CDS.107, Pseudomonas_E_yamanorum_MAG_01__testmultiplegenomes.RAST.CDS.1171